Drug metabolism in Enterococcus faecium E4215
Subsystem of AGORA2 Enterococcus faecium E4215, a genome-scale metabolic model of Enterococcus faecium E4215, version 2.01. It holds 4 reactions and 2 genes.

reaction | equation | compartment | EC | gene rule | PMID
Chloramphenicol Microbiota nitroreduction | Chloramphenicol + H+ + NADPH <-> H2O + NADP+ + Nitrosochloramphenicol | cytosol | - | 1138929.3.2084.peg | -
Clonazepam Microbiota nitroreduction | Clonazepam + 3 H+ + 3 NADPH <-> 7-Aminoclonazepam + 2 H2O + 3 NADP+ | cytosol | - | 1138929.3.2084.peg | -
Cytidine Deaminase (Gemcitabine) | Gemcitabine + H2O + H+ -> 2,2-Difluorodeoxyuridine + Ammonium | cytosol | - | 1138929.3.809.peg | -
Nitrazepam Microbiota nitroreduction | 3 H+ + 3 NADPH + Nitrazepam, Benzalin, Neozepam <-> 7-Amino Nitrozepam + 2 H2O + 3 NADP+ | cytosol | - | 1138929.3.2084.peg | -

Genes: 1138929.3.2084.peg, 1138929.3.809.peg